Glyoxylate and dicarboxylate metabolism in Rickettsia australis (strain Cutlack)
Subsystem of Path2Models BMID000000141322, a genome-scale metabolic model of Rickettsia australis (strain Cutlack). It holds 10 reactions and 9 genes.
The model assigns no subsystems; reactions are grouped by the KEGG pathway of their KEGG reaction, so a group may be only a fragment of its pathway. Arrows are two-way because the pipeline did not curate directions.

1. isocitrate hydro-lyase (cis-aconitate-forming), EC 4.2.1.3
   H2O + cis-aconitate(3-) <=> isocitrate(3-)  (intracellular)
   Genes: MC5_01670
   KEGG R01900

2. citrate hydro-lyase (cis-aconitate-forming), EC 4.2.1.3, 4.2.1.4
   H2O + cis-aconitate(3-) <=> citrate  (intracellular)
   Genes: MC5_01670
   KEGG R01325

3. acetyl-CoA:oxaloacetate C-acetyltransferase (thioester-hydrolysing), EC 2.3.3.1, 2.3.3.3, 4.1.3.7
   H2O + acetyl-CoA(4-) + oxaloacetate <=> H(+) + CoA + citrate  (intracellular)
   Genes: MC5_01270
   KEGG R00351

4. (S)-malate:NAD+ oxidoreductase, EC 1.1.1.299, 1.1.1.37, 1.1.1.38
   H(+) + NADH(2-) + oxaloacetate <=> NAD(+) + (S)-malate  (intracellular)
   Genes: MC5_05255
   KEGG R00342

5. Acetyl-CoA:acetyl-CoA C-acetyltransferase, EC 2.3.1.16, 2.3.1.9
   CoA + acetoacetyl-CoA(4-) <=> 2 acetyl-CoA(4-)  (intracellular)
   Genes: MC5_02035
   KEGG R00238

6. L-Glutamate:ammonia ligase (ADP-forming), EC 6.3.1.2
   H(+) + L-glutamine zwitterion + ADP + phosphate <=> NH4(+) + ATP + L-glutamate  (intracellular)
   Genes: MC5_04495
   KEGG R00253

7. Propanoyl-CoA:carbon-dioxide ligase (ADP-forming), EC 6.4.1.3
   H(+) + (S)-methylmalonyl-CoA(5-) + ADP + phosphate <=> ATP + bicarbonate + propionyl-CoA(4-)  (intracellular)
   Genes: MC5_03095 or MC5_03100
   KEGG R01859

8. (R)-3-Hydroxybutanoyl-CoA:NADP+ oxidoreductase, EC 1.1.1.36
   H(+) + acetoacetyl-CoA(4-) + NADPH <=> (R)-3-hydroxybutanoyl-CoA(4-) + NADP(+)  (intracellular)
   Genes: MC5_00440
   KEGG R01977

9. 5,10-Methylenetetrahydrofolate:glycine hydroxymethyltransferase, EC 2.1.2.1
   (6R)-5,10-methylenetetrahydrofolate + H2O + glycine <=> L-serine + (6S)-5,6,7,8-tetrahydrofolate  (intracellular)
   Genes: MC5_02085
   KEGG R00945

10. L-Serine:glyoxylate aminotransferase, EC 2.6.1.45
   L-serine + glyoxylate <=> glycine + 3-hydroxypyruvate  (intracellular)
   Genes: MC5_02085
   KEGG R00588

Genes: MC5_01670, MC5_01270, MC5_05255, MC5_02035, MC5_04495, MC5_02085, MC5_03095, MC5_03100, MC5_00440